# Metabolic pathways - Chryseobacterium arthrosphaerae (part 3 of 7)
KEGG pathway carh01100
Organism: Chryseobacterium arthrosphaerae (Prokaryotes > Bacteria > Bacteroidota > Chryseobacterium)
Genes are placed on KEGG's reference pathway by orthology. The organism may not use every step.

Fatty acid biosynthesis, initiation (module M00082, complete in this genome)
3) From the substrate of step 1: Acetyl-CoA <=> Acetyl-[acyl-carrier protein]. Reaction R01624. No gene is listed for this step.
4) Acetyl-[acyl-carrier protein] + Malonyl-[acyl-carrier protein] <=> Acetoacetyl-[acp]. Reaction R04355 (EGY05_20110, fabF, EGY05_20035), as in step 1 of module M00083.
  Alternative to steps 3-4: Acetyl-CoA + Malonyl-[acyl-carrier protein] <=> Acetoacetyl-[acp]. Acetyl-CoA + Malonyl-[acyl-carrier protein] <=> Acetoacetyl-[acp] + CoA + CO2 (R10707, EC 2.3.1.180). Catalysed by 3-oxoacyl-[acyl-carrier-protein] synthase III: EGY05_05325, EGY05_07915, EGY05_14740, EGY05_19970, EGY05_23550.

dTDP-L-Rha biosynthesis, Glc-1P => dTDP-L-Rha (module M00793, complete in this genome)
1) D-Glucose 1-phosphate <=> dTDP-glucose. dTTP + D-Glucose 1-phosphate <=> Diphosphate + dTDP-glucose (R02328, EC 2.7.7.24). Catalysed by glucose-1-phosphate thymidylyltransferase: EGY05_00315, rfbA (EGY05_23680).
2) dTDP-glucose <=> dTDP-4-oxo-6-deoxy-D-glucose. dTDP-glucose <=> dTDP-4-oxo-6-deoxy-D-glucose + H2O (R06513, EC 4.2.1.46). Catalysed by dTDP-glucose 4,6-dehydratase: rfbB (EGY05_23685).
3) dTDP-4-oxo-6-deoxy-D-glucose <=> dTDP-4-dehydro-beta-L-rhamnose (R06514, EC 5.1.3.13). Catalysed by dTDP-4-dehydrorhamnose 3,5-epimerase: rfbC (EGY05_16370).
4) dTDP-4-dehydro-beta-L-rhamnose <=> dTDP-L-rhamnose. dTDP-L-rhamnose + NADP+ <=> dTDP-4-dehydro-beta-L-rhamnose + NADPH + H+ (R02777, EC 1.1.1.133). Catalysed by dTDP-4-dehydrorhamnose reductase: rfbD (EGY05_19880).

Lipoic acid biosynthesis, plants and bacteria, octanoyl-ACP => dihydrolipoyl-E2/H (module M00881, complete in this genome)
1) Octanoyl-[acp] <=> [Lipoyl-carrier protein E2]-N6-octanoyl-L-lysine. Octanoyl-[acp] + Lipoyl-carrier protein E2 <=> [Lipoyl-carrier protein E2]-N6-octanoyl-L-lysine + Acyl-carrier protein (R12427, EC 2.3.1.181). Catalysed by lipoyl(octanoyl) transferase: lipB (EGY05_05160).
2) [Lipoyl-carrier protein E2]-N6-octanoyl-L-lysine <=> Enzyme N6-(dihydrolipoyl)lysine. [Lipoyl-carrier protein E2]-N6-octanoyl-L-lysine + [Fe-S] cluster scaffold protein carrying a [4Fe-4S]2+ cluster + 2 S-Adenosyl-L-methionine + 2 Reduced [2Fe-2S] ferredoxin + 8 H+ <=> Enzyme N6-(dihydrolipoyl)lysine + [Fe-S] cluster scaffold protein + 2 Hydrogen sulfide + 4 Fe2+ + 2 L-Methionine + 2 5'-Deoxyadenosine + 2 Oxidized [2Fe-2S] ferredoxin (R12423, EC 2.8.1.8). Catalysed by lipoyl synthase: lipA (EGY05_03620).
3) From the substrate of step 1: Octanoyl-[acp] <=> [Glycine cleavage system H]-N6-octanoyl-L-lysine. Octanoyl-[acp] + Glycine cleavage system H <=> [Glycine cleavage system H]-N6-octanoyl-L-lysine + Acyl-carrier protein (R12428, EC 2.3.1.181). Catalysed by lipoyl(octanoyl) transferase: lipB.
4) [Glycine cleavage system H]-N6-octanoyl-L-lysine <=> Dihydrolipoylprotein. [Glycine cleavage system H]-N6-octanoyl-L-lysine + [Fe-S] cluster scaffold protein carrying a [4Fe-4S]2+ cluster + 2 S-Adenosyl-L-methionine + 2 Reduced [2Fe-2S] ferredoxin + 8 H+ <=> Dihydrolipoylprotein + [Fe-S] cluster scaffold protein + 2 Hydrogen sulfide + 4 Fe2+ + 2 L-Methionine + 2 5'-Deoxyadenosine + 2 Oxidized [2Fe-2S] ferredoxin (R12424, EC 2.8.1.8). Catalysed by lipoyl synthase: lipA.

UDP-L-FucNAc biosynthesis, UDP-GlcNAc => UDP-L-FucNAc (module M00923, complete in this genome)
1) UDP-N-acetyl-alpha-D-glucosamine <=> UDP-2-acetamido-2,6-dideoxy-beta-L-arabino-hexos-4-ulose. UDP-N-acetyl-alpha-D-glucosamine <=> UDP-2-acetamido-2,6-dideoxy-beta-L-arabino-hexos-4-ulose + H2O (R09697, EC 4.2.1.115). Catalysed by UDP-N-acetylglucosamine 4,6-dehydratase: EGY05_16425.
2) UDP-2-acetamido-2,6-dideoxy-beta-L-arabino-hexos-4-ulose <=> UDP-2-acetamido-2,6-dideoxy-beta-L-lyxo-4-hexulose (R12553, EC 1.1.1.367). Catalysed by UDP-2-acetamido-2,6-beta-L-arabino-hexul-4-ose reductase: EGY05_16415.
3) UDP-2-acetamido-2,6-dideoxy-beta-L-lyxo-4-hexulose <=> UDP-2-acetamido-2,6-dideoxy-beta-L-talose. UDP-2-acetamido-2,6-dideoxy-beta-L-lyxo-4-hexulose + NADPH + H+ <=> UDP-2-acetamido-2,6-dideoxy-beta-L-talose + NADP+ (R12552, EC 1.1.1.367). Catalysed by UDP-2-acetamido-2,6-beta-L-arabino-hexul-4-ose reductase: EGY05_16415.
4) UDP-2-acetamido-2,6-dideoxy-beta-L-talose <=> UDP-N-acetyl-beta-L-fucosamine (R10676, EC 5.1.3.28). Catalysed by UDP-N-acetyl-L-fucosamine synthase: EGY05_16405.

Proline metabolism (module M00972, complete in this genome)
1) L-Ornithine <=> L-Glutamate 5-semialdehyde. L-Ornithine + 2-Oxoglutarate <=> L-Glutamate 5-semialdehyde + L-Glutamate (R00667, EC 2.6.1.13). Catalysed by ornithine--oxo-acid transaminase: rocD (EGY05_19485).
2) L-Glutamate 5-semialdehyde <=> (S)-1-Pyrroline-5-carboxylate. L-Glutamate 5-semialdehyde <=> (S)-1-Pyrroline-5-carboxylate + H2O (R03314). Non-enzymatic.
3) (S)-1-Pyrroline-5-carboxylate <=> L-Proline. L-Proline + NAD+ <=> (S)-1-Pyrroline-5-carboxylate + NADH + H+ (R01248, EC 1.5.1.2). Catalysed by pyrroline-5-carboxylate reductase: EGY05_17345. Alternatively: L-Proline + NADP+ <=> (S)-1-Pyrroline-5-carboxylate + NADPH + H+ (R01251, EC 1.5.1.2). Catalysed by pyrroline-5-carboxylate reductase: EGY05_17345.
4) L-Proline <=> (S)-1-Pyrroline-5-carboxylate. L-Proline + Quinone <=> (S)-1-Pyrroline-5-carboxylate + Hydroquinone (R01253, EC 1.5.5.2). Catalysed by proline dehydrogenase: EGY05_10090.

Thiamine salvage pathway, HMP/HET => TMP (module M00899, complete in this genome)
1) 5-(2-Hydroxyethyl)-4-methylthiazole <=> 4-Methyl-5-(2-phosphooxyethyl)thiazole. ATP + 5-(2-Hydroxyethyl)-4-methylthiazole <=> ADP + 4-Methyl-5-(2-phosphooxyethyl)thiazole (R04448, EC 2.7.1.50). Catalysed by hydroxyethylthiazole kinase: EGY05_02560.
2) New starting compound: 4-Amino-5-hydroxymethyl-2-methylpyrimidine <=> 4-Amino-2-methyl-5-(phosphooxymethyl)pyrimidine. ATP + 4-Amino-5-hydroxymethyl-2-methylpyrimidine <=> ADP + 4-Amino-2-methyl-5-(phosphooxymethyl)pyrimidine (R03471, EC 2.7.1.49). Catalysed by hydroxymethylpyrimidine/phosphomethylpyrimidine kinase: thiD (EGY05_02550).
3) 4-Amino-2-methyl-5-(phosphooxymethyl)pyrimidine <=> 4-Amino-5-hydroxymethyl-2-methylpyrimidine diphosphate. ATP + 4-Amino-2-methyl-5-(phosphooxymethyl)pyrimidine <=> ADP + 4-Amino-5-hydroxymethyl-2-methylpyrimidine diphosphate (R04509, EC 2.7.4.7). Catalysed by hydroxymethylpyrimidine/phosphomethylpyrimidine kinase: thiD.
4) 4-Amino-5-hydroxymethyl-2-methylpyrimidine diphosphate + 4-Methyl-5-(2-phosphooxyethyl)thiazole <=> Thiamin monophosphate. 4-Amino-5-hydroxymethyl-2-methylpyrimidine diphosphate + 4-Methyl-5-(2-phosphooxyethyl)thiazole <=> Diphosphate + Thiamin monophosphate (R03223, EC 2.5.1.3). Catalysed by thiamine-phosphate pyrophosphorylase: thiE (EGY05_02555), thiE (EGY05_20365), EGY05_20370.

C10-C20 isoprenoid biosynthesis, bacteria (module M00364, complete in this genome)
1) Dimethylallyl diphosphate + Isopentenyl diphosphate <=> Geranyl diphosphate. Dimethylallyl diphosphate + Isopentenyl diphosphate <=> Diphosphate + Geranyl diphosphate (R01658, EC 2.5.1.1). Catalysed by geranylgeranyl diphosphate synthase, type II: EGY05_03305.
2) Geranyl diphosphate + Isopentenyl diphosphate <=> trans,trans-Farnesyl diphosphate. Geranyl diphosphate + Isopentenyl diphosphate <=> Diphosphate + trans,trans-Farnesyl diphosphate (R02003, EC 2.5.1.10). Catalysed by geranylgeranyl diphosphate synthase, type II: EGY05_03305.
3) trans,trans-Farnesyl diphosphate + Isopentenyl diphosphate <=> Geranylgeranyl diphosphate. trans,trans-Farnesyl diphosphate + Isopentenyl diphosphate <=> Diphosphate + Geranylgeranyl diphosphate (R02061, EC 2.5.1.29). Catalysed by geranylgeranyl diphosphate synthase, type II: EGY05_03305.

Phosphatidylethanolamine (PE) biosynthesis, PA => PS => PE (module M00093, complete in this genome)
1) Phosphatidate <=> CDP-diacylglycerol. CTP + Phosphatidate <=> Diphosphate + CDP-diacylglycerol (R01799, EC 2.7.7.41). Catalysed by phosphatidate cytidylyltransferase: EGY05_18210, EGY05_23260.
2) CDP-diacylglycerol <=> Phosphatidylserine. CDP-diacylglycerol + L-Serine <=> CMP + Phosphatidylserine (R01800, EC 2.7.8.8). Catalysed by CDP-diacylglycerol---serine O-phosphatidyltransferase: EGY05_17020.
3) Phosphatidylserine <=> Phosphatidylethanolamine. Phosphatidylserine <=> Phosphatidylethanolamine + CO2 (R02055, EC 4.1.1.65). Catalysed by phosphatidylserine decarboxylase: EGY05_23265.

Glycogen biosynthesis, glucose-1P => glycogen/starch (module M00854, complete in this genome)
1) D-Glucose 1-phosphate <=> UDP-glucose. Reaction R00289. No gene is listed for this step.
2) UDP-glucose <=> Amylose. Reaction R00292. No gene is listed for this step.
3) From the substrate of step 1: D-Glucose 1-phosphate <=> ADP-glucose. ATP + D-Glucose 1-phosphate <=> Diphosphate + ADP-glucose (R00948, EC 2.7.7.27). Catalysed by glucose-1-phosphate adenylyltransferase: EGY05_10440.
4) ADP-glucose <=> Amylose. ADP-glucose + Amylose <=> ADP + Amylose (R02421, EC 2.4.1.21). Catalysed by starch synthase: EGY05_02020, EGY05_10450.
5) Amylose <=> Starch (R02110, EC 2.4.1.18). Catalysed by 1,4-alpha-glucan branching enzyme: glgB (EGY05_10455).

Cysteine biosynthesis, serine => cysteine (module M00021, complete in this genome)
1) L-Serine <=> O-Acetyl-L-serine. L-Serine + Acetyl-CoA <=> O-Acetyl-L-serine + CoA (R00586, EC 2.3.1.30). Catalysed by serine O-acetyltransferase: EGY05_09500, EGY05_23535.
2) O-Acetyl-L-serine + Hydrogen sulfide <=> L-Cysteine. O-Acetyl-L-serine + Hydrogen sulfide <=> L-Cysteine + Acetate (R00897, EC 2.5.1.47). Catalysed by cysteine synthase: cysK (EGY05_09505).

GDP-L-Fuc biosynthesis, GDP-Man => GDP-L-Fuc (module M01016, complete in this genome)
1) GDP-mannose <=> GDP-4-dehydro-6-deoxy-D-mannose. GDP-mannose <=> GDP-4-dehydro-6-deoxy-D-mannose + H2O (R00888, EC 4.2.1.47). Catalysed by GDPmannose 4,6-dehydratase: gmd (EGY05_23595).
2) GDP-4-dehydro-6-deoxy-D-mannose <=> GDP-L-fucose. GDP-L-fucose + NADP+ <=> GDP-4-dehydro-6-deoxy-D-mannose + NADPH + H+ (R05692, EC 1.1.1.271). Catalysed by GDP-L-fucose synthase: EGY05_23600.

UDP-GlcA/GalA biosynthesis, UDP-Glc => UDP-GlcA => UDP-GalA (module M00999, complete in this genome)
1) UDP-glucose <=> UDP-glucuronate. UDP-glucose + H2O + 2 NAD+ <=> UDP-glucuronate + 2 NADH + 2 H+ (R00286, EC 1.1.1.22). Catalysed by UDPglucose 6-dehydrogenase: EGY05_23690.
2) UDP-glucuronate <=> UDP-D-galacturonate (R01385, EC 5.1.3.6). Catalysed by UDP-glucuronate 4-epimerase: EGY05_21095.

KDO2-lipid A biosynthesis, Raetz pathway, LpxL-LpxM type (module M00060, partly present)
1) UDP-N-acetyl-alpha-D-glucosamine <=> UDP-3-O-(3-hydroxytetradecanoyl)-N-acetylglucosamine. (3R)-3-Hydroxytetradecanoyl-[acyl-carrier protein] + UDP-N-acetyl-alpha-D-glucosamine <=> Acyl-carrier protein + UDP-3-O-(3-hydroxytetradecanoyl)-N-acetylglucosamine (R04567, EC 2.3.1.129). Catalysed by UDP-N-acetylglucosamine acyltransferase: EGY05_16310.
2) UDP-3-O-(3-hydroxytetradecanoyl)-N-acetylglucosamine <=> UDP-3-O-(3-hydroxytetradecanoyl)-D-glucosamine. UDP-3-O-(3-hydroxytetradecanoyl)-N-acetylglucosamine + H2O <=> UDP-3-O-(3-hydroxytetradecanoyl)-D-glucosamine + Acetate (R04587, EC 3.5.1.108). Catalysed by UDP-3-O-[3-hydroxymyristoyl] N-acetylglucosamine deacetylase / 3-hydroxyacyl-[acyl-carrier-protein] dehydratase: EGY05_16315.
3) UDP-3-O-(3-hydroxytetradecanoyl)-D-glucosamine <=> UDP-2,3-bis(3-hydroxytetradecanoyl)glucosamine. UDP-3-O-(3-hydroxytetradecanoyl)-D-glucosamine + (3R)-3-Hydroxytetradecanoyl-[acyl-carrier protein] <=> UDP-2,3-bis(3-hydroxytetradecanoyl)glucosamine + Acyl-carrier protein (R04550, EC 2.3.1.191). Catalysed by UDP-3-O-[3-hydroxymyristoyl] glucosamine N-acyltransferase: EGY05_16295, lpxD (EGY05_16320).
4) UDP-2,3-bis(3-hydroxytetradecanoyl)glucosamine <=> Lipid X. UDP-2,3-bis(3-hydroxytetradecanoyl)glucosamine + H2O <=> UMP + Lipid X (R04549, EC 3.6.1.54). Catalysed by UDP-2,3-diacylglucosamine hydrolase: EGY05_17165.
5) UDP-2,3-bis(3-hydroxytetradecanoyl)glucosamine + Lipid X <=> Lipid A disaccharide. UDP-2,3-bis(3-hydroxytetradecanoyl)glucosamine + Lipid X <=> UDP + Lipid A disaccharide (R04606, EC 2.4.1.182). Catalysed by lipid-A-disaccharide synthase: EGY05_19150.
6) Lipid A disaccharide <=> 2,3,2'3'-Tetrakis(3-hydroxytetradecanoyl)-D-glucosaminyl-1,6-beta-D-glucosamine 1,4'-bisphosphate. ATP + Lipid A disaccharide <=> ADP + 2,3,2'3'-Tetrakis(3-hydroxytetradecanoyl)-D-glucosaminyl-1,6-beta-D-glucosamine 1,4'-bisphosphate (R04657, EC 2.7.1.130). Catalysed by tetraacyldisaccharide 4'-kinase: lpxK (EGY05_18605).
7) 2,3,2'3'-Tetrakis(3-hydroxytetradecanoyl)-D-glucosaminyl-1,6-beta-D-glucosamine 1,4'-bisphosphate <=> 3-Deoxy-D-manno-octulosonyl-lipid IV(A). 2,3,2'3'-Tetrakis(3-hydroxytetradecanoyl)-D-glucosaminyl-1,6-beta-D-glucosamine 1,4'-bisphosphate + CMP-3-deoxy-D-manno-octulosonate <=> 3-Deoxy-D-manno-octulosonyl-lipid IV(A) + CMP (R04658, EC 2.4.99.12). Catalysed by 3-deoxy-D-manno-octulosonic-acid transferase: EGY05_19335.
8) 3-Deoxy-D-manno-octulosonyl-lipid IV(A) <=> KDO2-lipid IVA. 3-Deoxy-D-manno-octulosonyl-lipid IV(A) + CMP-3-deoxy-D-manno-octulosonate <=> KDO2-lipid IVA + CMP (R05074, EC 2.4.99.13). Catalysed by 3-deoxy-D-manno-octulosonic-acid transferase: EGY05_19335.
9) KDO2-lipid IVA <=> Lauroyl-KDO2-lipid IV(A). Dodecanoyl-[acyl-carrier protein] + KDO2-lipid IVA <=> Lauroyl-KDO2-lipid IV(A) + Acyl-carrier protein (R05146, EC 2.3.1.241). Catalysed by Kdo2-lipid IVA lauroyltransferase/acyltransferase: EGY05_10400.
10) Lauroyl-KDO2-lipid IV(A) <=> KDO2-lipid A. Reaction R05075. No gene is listed for this step.

Lysine biosynthesis, succinyl-DAP pathway, aspartate => lysine (module M00016, partly present)
1) L-Aspartate <=> 4-Phospho-L-aspartate. Reaction R00480 (EGY05_15325, EGY05_00075), as in step 1 of module M00018.
2) 4-Phospho-L-aspartate <=> L-Aspartate 4-semialdehyde. Reaction R02291 (EGY05_23375), as in step 2 of module M00018.
3) L-Aspartate 4-semialdehyde <=> (2S,4S)-4-Hydroxy-2,3,4,5-tetrahydrodipicolinate. L-Aspartate 4-semialdehyde + Pyruvate <=> (2S,4S)-4-Hydroxy-2,3,4,5-tetrahydrodipicolinate + H2O (R10147, EC 4.3.3.7). Catalysed by 4-hydroxy-tetrahydrodipicolinate synthase: EGY05_01885, EGY05_08975.
4) (2S,4S)-4-Hydroxy-2,3,4,5-tetrahydrodipicolinate <=> 2,3,4,5-Tetrahydrodipicolinate. 2,3,4,5-Tetrahydrodipicolinate + NAD+ + H2O <=> (2S,4S)-4-Hydroxy-2,3,4,5-tetrahydrodipicolinate + NADH + H+ (R04198, EC 1.17.1.8). Catalysed by 4-hydroxy-tetrahydrodipicolinate reductase: dapB (EGY05_03420), EGY05_12900, dapB (EGY05_13060), dapB (EGY05_13070). Alternatively: 2,3,4,5-Tetrahydrodipicolinate + NADP+ + H2O <=> (2S,4S)-4-Hydroxy-2,3,4,5-tetrahydrodipicolinate + NADPH + H+ (R04199, EC 1.17.1.8). Catalysed by 4-hydroxy-tetrahydrodipicolinate reductase: dapB, EGY05_12900.
5) 2,3,4,5-Tetrahydrodipicolinate <=> N-Succinyl-2-L-amino-6-oxoheptanedioate. Succinyl-CoA + 2,3,4,5-Tetrahydrodipicolinate + H2O <=> CoA + N-Succinyl-2-L-amino-6-oxoheptanedioate (R04365, EC 2.3.1.117). Catalysed by 2,3,4,5-tetrahydropyridine-2,6-dicarboxylate N-succinyltransferase: EGY05_08445.
6) N-Succinyl-2-L-amino-6-oxoheptanedioate <=> N-Succinyl-LL-2,6-diaminoheptanedioate. N-Succinyl-LL-2,6-diaminoheptanedioate + 2-Oxoglutarate <=> N-Succinyl-2-L-amino-6-oxoheptanedioate + L-Glutamate (R04475, EC 2.6.1.17). Catalysed by acetylornithine/N-succinyldiaminopimelate aminotransferase: EGY05_05915, EGY05_16975.
7) N-Succinyl-LL-2,6-diaminoheptanedioate <=> LL-2,6-Diaminoheptanedioate. Reaction R02734. No gene is listed for this step.
8) LL-2,6-Diaminoheptanedioate <=> meso-2,6-Diaminoheptanedioate (R02735, EC 5.1.1.7). Catalysed by diaminopimelate epimerase: EGY05_05755.
9) meso-2,6-Diaminoheptanedioate <=> L-Lysine. meso-2,6-Diaminoheptanedioate <=> L-Lysine + CO2 (R00451, EC 4.1.1.20). Catalysed by diaminopimelate decarboxylase: lysA (EGY05_20855).

Riboflavin biosynthesis, plants and bacteria, GTP => riboflavin/FMN/FAD (module M00125, partly present)
1) GTP <=> 2,5-Diamino-6-(5-phospho-D-ribosylamino)pyrimidin-4(3H)-one. GTP + 4 H2O <=> Formate + 2,5-Diamino-6-(5-phospho-D-ribosylamino)pyrimidin-4(3H)-one + 2 Orthophosphate (R00425, EC 3.5.4.25). Catalysed by GTP cyclohydrolase II: ribA (EGY05_00285), ribA (EGY05_11705); 3,4-dihydroxy 2-butanone 4-phosphate synthase / GTP cyclohydrolase II: ribB (EGY05_17435).
2) 2,5-Diamino-6-(5-phospho-D-ribosylamino)pyrimidin-4(3H)-one <=> 5-Amino-6-(5'-phosphoribosylamino)uracil. 2,5-Diamino-6-(5-phospho-D-ribosylamino)pyrimidin-4(3H)-one + H2O <=> 5-Amino-6-(5'-phosphoribosylamino)uracil + Ammonia (R03459, EC 3.5.4.26). Catalysed by diaminohydroxyphosphoribosylaminopyrimidine deaminase / 5-amino-6-(5-phosphoribosylamino)uracil reductase: ribD (EGY05_01295).
3) 5-Amino-6-(5'-phosphoribosylamino)uracil <=> 5-Amino-6-(5'-phospho-D-ribitylamino)uracil. 5-Amino-6-(5'-phospho-D-ribitylamino)uracil + NADP+ <=> 5-Amino-6-(5'-phosphoribosylamino)uracil + NADPH + H+ (R03458, EC 1.1.1.193). Catalysed by diaminohydroxyphosphoribosylaminopyrimidine deaminase / 5-amino-6-(5-phosphoribosylamino)uracil reductase: ribD.
4) 5-Amino-6-(5'-phospho-D-ribitylamino)uracil <=> 5-Amino-6-(1-D-ribitylamino)uracil. Reaction R07280. No gene is listed for this step.
5) New starting compound: D-Ribulose 5-phosphate <=> L-3,4-Dihydroxybutan-2-one 4-phosphate. D-Ribulose 5-phosphate <=> L-3,4-Dihydroxybutan-2-one 4-phosphate + Formate (R07281, EC 4.1.99.12). Catalysed by 3,4-dihydroxy 2-butanone 4-phosphate synthase: ribB (EGY05_18520); 3,4-dihydroxy 2-butanone 4-phosphate synthase / GTP cyclohydrolase II: ribB.
6) 5-Amino-6-(1-D-ribitylamino)uracil + L-3,4-Dihydroxybutan-2-one 4-phosphate <=> 6,7-Dimethyl-8-(D-ribityl)lumazine. 5-Amino-6-(1-D-ribitylamino)uracil + L-3,4-Dihydroxybutan-2-one 4-phosphate <=> 6,7-Dimethyl-8-(D-ribityl)lumazine + 2 H2O + Orthophosphate (R04457, EC 2.5.1.78). Catalysed by 6,7-dimethyl-8-ribityllumazine synthase: EGY05_22690.
7) 6,7-Dimethyl-8-(D-ribityl)lumazine <=> Riboflavin. 2 6,7-Dimethyl-8-(D-ribityl)lumazine <=> Riboflavin + 5-Amino-6-(1-D-ribitylamino)uracil (R00066, EC 2.5.1.9). Catalysed by riboflavin synthase: EGY05_19445.
8) Riboflavin <=> FMN. ATP + Riboflavin <=> ADP + FMN (R00549, EC 2.7.1.26). Catalysed by riboflavin kinase / FMN adenylyltransferase: EGY05_09875.
9) FMN <=> FAD. ATP + FMN <=> Diphosphate + FAD (R00161, EC 2.7.7.2). Catalysed by riboflavin kinase / FMN adenylyltransferase: EGY05_09875.

Pentose phosphate pathway (Pentose phosphate cycle) (module M00004, partly present)
1) beta-D-Glucose 6-phosphate <=> D-Glucono-1,5-lactone 6-phosphate. Reaction R02736 or R10907. No gene is listed for this step.
2) D-Glucono-1,5-lactone 6-phosphate <=> 6-Phospho-D-gluconate. D-Glucono-1,5-lactone 6-phosphate + H2O <=> 6-Phospho-D-gluconate (R02035, EC 3.1.1.31). Catalysed by 6-phosphogluconolactonase: EGY05_11225.
3) 6-Phospho-D-gluconate <=> D-Ribulose 5-phosphate. Reaction R01528 or R10221. No gene is listed for this step.
4) D-Ribulose 5-phosphate <=> D-Xylulose 5-phosphate. Reaction R01529 (EGY05_07050), as in step 4 of module M00007.
5) From the product of step 3: D-Ribulose 5-phosphate <=> D-Ribose 5-phosphate. Reaction R01056 (rpiB), as in step 5 of module M00007.
6) D-Ribose 5-phosphate + D-Xylulose 5-phosphate <=> Sedoheptulose 7-phosphate + D-Glyceraldehyde 3-phosphate. Reaction R01641 (EGY05_02340, EGY05_02345), as in step 3 of module M00007.
7) Sedoheptulose 7-phosphate + D-Glyceraldehyde 3-phosphate <=> D-Erythrose 4-phosphate + D-Fructose 6-phosphate. Reaction R08575 (fsa), as in step 2 of module M00007.
8) D-Erythrose 4-phosphate + D-Xylulose 5-phosphate <=> D-Fructose 6-phosphate + D-Glyceraldehyde 3-phosphate. Reaction R01067 (EGY05_02340, EGY05_02345), as in step 1 of module M00007.
9) D-Fructose 6-phosphate <=> alpha-D-Glucose 6-phosphate. Reaction R13199 (EGY05_20565), as in step 2 of module M00001.
10) alpha-D-Glucose 6-phosphate <=> beta-D-Glucose 6-phosphate (R02739, EC 5.3.1.9). Catalysed by glucose-6-phosphate isomerase: EGY05_20565.

Menaquinone biosynthesis, chorismate (+ polyprenyl-PP) => menaquinol (module M00116, partly present)
1) Chorismate <=> Isochorismate (R01717, EC 5.4.4.2). Catalysed by isochorismate synthase: EGY05_15170.
2) Isochorismate <=> 2-Succinyl-5-enolpyruvyl-6-hydroxy-3-cyclohexene-1-carboxylate. Isochorismate + 2-Oxoglutarate <=> 2-Succinyl-5-enolpyruvyl-6-hydroxy-3-cyclohexene-1-carboxylate + CO2 (R08165, EC 2.2.1.9). Catalysed by 2-succinyl-5-enolpyruvyl-6-hydroxy-3-cyclohexene-1-carboxylate synthase: menD (EGY05_21030).
3) 2-Succinyl-5-enolpyruvyl-6-hydroxy-3-cyclohexene-1-carboxylate <=> (1R,6R)-6-Hydroxy-2-succinylcyclohexa-2,4-diene-1-carboxylate. Reaction R08166. No gene is listed for this step.
4) (1R,6R)-6-Hydroxy-2-succinylcyclohexa-2,4-diene-1-carboxylate <=> 2-Succinylbenzoate. 2-Succinylbenzoate + H2O <=> (1R,6R)-6-Hydroxy-2-succinylcyclohexa-2,4-diene-1-carboxylate (R04031, EC 4.2.1.113). Catalysed by o-succinylbenzoate synthase: EGY05_15315.
5) 2-Succinylbenzoate <=> 2-Succinylbenzoyl-CoA. ATP + 2-Succinylbenzoate + CoA <=> AMP + Diphosphate + 2-Succinylbenzoyl-CoA (R04030, EC 6.2.1.26). Catalysed by o-succinylbenzoate---CoA ligase: EGY05_17935.
6) 2-Succinylbenzoyl-CoA <=> 1,4-Dihydroxy-2-naphthoyl-CoA. 2-Succinylbenzoyl-CoA <=> 1,4-Dihydroxy-2-naphthoyl-CoA + H2O (R07263, EC 4.1.3.36). Catalysed by naphthoate synthase: EGY05_09980.
7) 1,4-Dihydroxy-2-naphthoyl-CoA <=> 1,4-Dihydroxy-2-naphthoate. 1,4-Dihydroxy-2-naphthoyl-CoA + H2O <=> 1,4-Dihydroxy-2-naphthoate + CoA (R07262, EC 3.1.2.28). Catalysed by 1,4-dihydroxy-2-naphthoyl-CoA hydrolase: EGY05_15145.
8) 1,4-Dihydroxy-2-naphthoate + all-trans-Polyprenyl diphosphate <=> Demethylmenaquinol. all-trans-Polyprenyl diphosphate + 1,4-Dihydroxy-2-naphthoate <=> Demethylmenaquinol + Diphosphate + CO2 (R10757, EC 2.5.1.74). Catalysed by 1,4-dihydroxy-2-naphthoate polyprenyltransferase: menA (EGY05_09975).
9) Demethylmenaquinol <=> Menaquinol. Demethylmenaquinol + S-Adenosyl-L-methionine <=> Menaquinol + S-Adenosyl-L-homocysteine (R09736, EC 2.1.1.163). Catalysed by demethylmenaquinone methyltransferase / 2-methoxy-6-polyprenyl-1,4-benzoquinol methylase: ubiE (EGY05_05335).

Methionine biosynthesis, aspartate => homoserine => methionine (module M00017, partly present)
1) L-Aspartate <=> 4-Phospho-L-aspartate. Reaction R00480 (EGY05_15325, EGY05_00075), as in step 1 of module M00018.
2) 4-Phospho-L-aspartate <=> L-Aspartate 4-semialdehyde. Reaction R02291 (EGY05_23375), as in step 2 of module M00018.
3) L-Aspartate 4-semialdehyde <=> L-Homoserine. Reaction R01773 (EGY05_00075), as in step 3 of module M00018. Alternatively: Reaction R01775 (EGY05_00075), as in step 3 of module M00018.
4) L-Homoserine <=> O-Succinyl-L-homoserine. Succinyl-CoA + L-Homoserine <=> CoA + O-Succinyl-L-homoserine (R01777, EC 2.3.1.46). Catalysed by homoserine O-acetyltransferase/O-succinyltransferase: EGY05_00070.
5) O-Succinyl-L-homoserine <=> L-Cystathionine. Reaction R03260. No gene is listed for this step.
6) From the product of step 3: L-Homoserine <=> O-Phospho-L-homoserine. Reaction R01771 (EGY05_17600), as in step 4 of module M00018.
7) O-Phospho-L-homoserine <=> L-Cystathionine. Reaction R13363. No gene is listed for this step.
8) L-Cystathionine <=> L-Homocysteine. Reaction R01286. No gene is listed for this step.
9) L-Homocysteine <=> L-Methionine. 5-Methyltetrahydrofolate + L-Homocysteine <=> Tetrahydrofolate + L-Methionine (R00946, EC 2.1.1.13). Catalysed by 5-methyltetrahydrofolate--homocysteine methyltransferase: EGY05_00085, metH (EGY05_00095). Alternatively: 5-Methyltetrahydropteroyltri-L-glutamate + L-Homocysteine <=> Tetrahydropteroyltri-L-glutamate + L-Methionine (R04405, EC 2.1.1.14). Catalysed by 5-methyltetrahydropteroyltriglutamate--homocysteine methyltransferase: EGY05_06815.

Pimeloyl-ACP biosynthesis, BioC-BioH pathway, malonyl-ACP => pimeloyl-ACP (module M00572, partly present)
1) Malonyl-[acyl-carrier protein] <=> Malonyl-[acp] methyl ester. Reaction R09543. No gene is listed for this step.
2) Malonyl-[acp] methyl ester <=> 3-Ketoglutaryl-[acp] methyl ester. Malonyl-[acp] methyl ester + Malonyl-[acyl-carrier protein] <=> 3-Ketoglutaryl-[acp] methyl ester + CO2 + Acyl-carrier protein (R10115, EC 2.3.1.179, 2.3.1.41). Catalysed by 3-oxoacyl-[acyl-carrier-protein] synthase I: EGY05_20110; 3-oxoacyl-[acyl-carrier-protein] synthase II: fabF, EGY05_20035.
3) 3-Ketoglutaryl-[acp] methyl ester <=> 3-Hydroxyglutaryl-[acp] methyl ester. 3-Ketoglutaryl-[acp] methyl ester + NADPH + H+ <=> 3-Hydroxyglutaryl-[acp] methyl ester + NADP+ (R10116, EC 1.1.1.100). Catalysed by 3-oxoacyl-[acyl-carrier protein] reductase: EGY05_06420, fabG.
4) 3-Hydroxyglutaryl-[acp] methyl ester <=> Enoylglutaryl-[acp] methyl ester. 3-Hydroxyglutaryl-[acp] methyl ester <=> Enoylglutaryl-[acp] methyl ester + H2O (R10117, EC 4.2.1.59). Catalysed by 3-hydroxyacyl-[acyl-carrier-protein] dehydratase: EGY05_19980, EGY05_20060.
5) Enoylglutaryl-[acp] methyl ester <=> Glutaryl-[acp] methyl ester. Enoylglutaryl-[acp] methyl ester + NADPH + H+ <=> Glutaryl-[acp] methyl ester + NADP+ (R10118, EC 1.3.1.10). Catalysed by enoyl-[acyl-carrier protein] reductase I: EGY05_07275.
6) Glutaryl-[acp] methyl ester <=> 3-Ketopimeloyl-[acp] methyl ester. Glutaryl-[acp] methyl ester + Malonyl-[acyl-carrier protein] <=> 3-Ketopimeloyl-[acp] methyl ester + CO2 + Acyl-carrier protein (R10119, EC 2.3.1.179, 2.3.1.41). Catalysed by 3-oxoacyl-[acyl-carrier-protein] synthase I: EGY05_20110; 3-oxoacyl-[acyl-carrier-protein] synthase II: fabF, EGY05_20035.
7) 3-Ketopimeloyl-[acp] methyl ester <=> 3-Hydroxypimeloyl-[acp] methyl ester. 3-Ketopimeloyl-[acp] methyl ester + NADPH + H+ <=> 3-Hydroxypimeloyl-[acp] methyl ester + NADP+ (R10120, EC 1.1.1.100). Catalysed by 3-oxoacyl-[acyl-carrier protein] reductase: EGY05_06420, fabG.
8) 3-Hydroxypimeloyl-[acp] methyl ester <=> Enoylpimeloyl-[acp] methyl ester. 3-Hydroxypimeloyl-[acp] methyl ester <=> Enoylpimeloyl-[acp] methyl ester + H2O (R10121, EC 4.2.1.59). Catalysed by 3-hydroxyacyl-[acyl-carrier-protein] dehydratase: EGY05_19980, EGY05_20060.
9) Enoylpimeloyl-[acp] methyl ester <=> Pimeloyl-[acyl-carrier protein] methyl ester. Enoylpimeloyl-[acp] methyl ester + NADPH + H+ <=> Pimeloyl-[acyl-carrier protein] methyl ester + NADP+ (R10122, EC 1.3.1.10). Catalysed by enoyl-[acyl-carrier protein] reductase I: EGY05_07275.
10) Pimeloyl-[acyl-carrier protein] methyl ester <=> Pimeloyl-[acyl-carrier protein]. Reaction R09725. No gene is listed for this step.

Phenylacetate degradation, phenylaxetate => acetyl-CoA/succinyl-CoA (module M00878, partly present)
1) Phenylacetic acid <=> Phenylacetyl-CoA. ATP + Phenylacetic acid + CoA <=> AMP + Diphosphate + Phenylacetyl-CoA (R02539, EC 6.2.1.30). Catalysed by phenylacetate-CoA ligase: EGY05_00475, EGY05_20135.
2) Phenylacetyl-CoA <=> 2-(1,2-Epoxy-1,2-dihydrophenyl)acetyl-CoA. Phenylacetyl-CoA + Oxygen + NADPH + H+ <=> 2-(1,2-Epoxy-1,2-dihydrophenyl)acetyl-CoA + H2O + NADP+ (R09838, EC 1.14.13.149). Catalysed by ring-1,2-phenylacetyl-CoA epoxidase subunit PaaA: EGY05_00485; ring-1,2-phenylacetyl-CoA epoxidase subunit PaaB: EGY05_00490; ring-1,2-phenylacetyl-CoA epoxidase subunit PaaC: paaI (EGY05_00495); ring-1,2-phenylacetyl-CoA epoxidase subunit PaaD: paaJ (EGY05_00505); ring-1,2-phenylacetyl-CoA epoxidase subunit PaaE: EGY05_00480, EGY05_07845.
3) 2-(1,2-Epoxy-1,2-dihydrophenyl)acetyl-CoA <=> 2-Oxepin-2(3H)-ylideneacetyl-CoA (R09837, EC 5.3.3.18). Catalysed by 2-(1,2-epoxy-1,2-dihydrophenyl)acetyl-CoA isomerase: EGY05_00515.
4) 2-Oxepin-2(3H)-ylideneacetyl-CoA <=> 3-Oxo-5,6-dehydrosuberyl-CoA semialdehyde. 2-Oxepin-2(3H)-ylideneacetyl-CoA + H2O <=> 3-Oxo-5,6-dehydrosuberyl-CoA semialdehyde (R09836, EC 3.3.2.12). Catalysed by oxepin-CoA hydrolase / 3-oxo-5,6-dehydrosuberyl-CoA semialdehyde dehydrogenase: paaZ (EGY05_00555).
5) 3-Oxo-5,6-dehydrosuberyl-CoA semialdehyde <=> 3-Oxo-5,6-dehydrosuberyl-CoA. 3-Oxo-5,6-dehydrosuberyl-CoA semialdehyde + NADP+ + H2O <=> 3-Oxo-5,6-dehydrosuberyl-CoA + NADPH + H+ (R09820, EC 1.2.1.91). Catalysed by oxepin-CoA hydrolase / 3-oxo-5,6-dehydrosuberyl-CoA semialdehyde dehydrogenase: paaZ.
6) 3-Oxo-5,6-dehydrosuberyl-CoA <=> 5-Carboxy-2-pentenoyl-CoA. 3-Oxo-5,6-dehydrosuberyl-CoA + CoA <=> 5-Carboxy-2-pentenoyl-CoA + Acetyl-CoA (R09839, EC 2.3.1.223). Catalysed by 2-(1,2-epoxy-1,2-dihydrophenyl)acetyl-CoA isomerase: EGY05_00515.
7) 5-Carboxy-2-pentenoyl-CoA <=> (3S)-3-Hydroxyadipyl-CoA. Reaction R06942. No gene is listed for this step.
8) (3S)-3-Hydroxyadipyl-CoA <=> 3-Oxoadipyl-CoA. (3S)-3-Hydroxyadipyl-CoA + NAD+ <=> 3-Oxoadipyl-CoA + NADH + H+ (R06941, EC 1.1.1.157). Catalysed by 3-hydroxybutyryl-CoA dehydrogenase: EGY05_00520, EGY05_12250.
9) 3-Oxoadipyl-CoA <=> Succinyl-CoA. Succinyl-CoA + Acetyl-CoA <=> CoA + 3-Oxoadipyl-CoA (R00829, EC 2.3.1.16). Catalysed by acetyl-CoA acyltransferase: EGY05_07810.

Thiamine biosynthesis, prokaryotes, AIR (+ DXP/tyrosine) => TMP/TPP (module M00127, partly present)
1) Sulfur-carrier protein <=> Adenylyl-[sulfur-carrier protein]. Reaction R07459. No gene is listed for this step.
